Organism: Saccharomyces cerevisiae
Category: Metabolic

Description
The biosynthesis of cardiolipin (CL) begins in the endoplasmic reticulum. Glycerone phosphate interacts with an NADPH resulting in the release of NADP and glycerol 3-phosphate. Glycerol 3-phosphate reacts with glycerol-3-phosphate O-acyltransferase resulting in the release of 1-acyl-sn-glycerol 3-phosphate (lysophosphatidic acid or LysoPA). The resulting compound reacts with an acyl-CoA via lysophosphatidate acyltransferase, resulting in the release of a phosphatidic acid (PA or 1,2-diacyl-sn-glycerol 3-phosphate). Phosphatidic acid is transported to the mitochondrial outer membrane. Once in, it gets transported into the mitochondrial inner membrane. The phosphatidic acid reacts with cytidine triphosphate through a phosphatidate cytidyltransferase resulting in the release of a CDP-diacylglycerol (CDP-DG). The resulting compound reacts with a glycerol 3-phosphate through a CDP-diacylglycerol-glycerol-3-phosphate 3-phosphatidyltransferase resulting in the release of cytidine monophosphate and phosphatidylglycerophosphate (PGP). PGP reacts with phosphatidylglycerophosphatase GEP4 resulting in the release of phosphatidylglycerol (PG). PG reacts with a CDP-DG through a cardiolipin synthase resulting in the release of CL and cytidine monophosphate. Cardiolipin remodelling begins with the removal of an acyl chain to form 1-monolysocardiolipin (1-MLCL) via the lipase Cld1p. This is followed by the enzyme Taz1p transferring an acyl chain from a phospholipid (e.g. phosphatidylcholine) to reform cardiolipin.

Reactions
1. Hydrogen Ion + Glycerone phosphate + NADPH => NADP + Glycerol 3-phosphate
2. (2E)-Hexadecenoyl-CoA + Glycerol 3-phosphate => Coenzyme A + 1-palmitoylglycerol 3-phosphate; enzyme: Glycerol-3-phosphate O-acyltransferase (GPT2, SCT1)
3. Palmityl-CoA + 1-palmitoylglycerol 3-phosphate => Coenzyme A + PA(15:1(9Z)/15:1(11Z)); enzyme: oleoyl-CoA: lysophosphatidate acyltransferase (LOA1, ALE1, TGL4, SLC1, TGL5)
4. Transport: PA(15:1(9Z)/15:1(11Z)) [Mitochondrial Outer Membrane] => PA(15:1(9Z)/15:1(11Z)) [Inner Membrane]; transporter: Ups1/Mdm35p heterodimer (UPS1, MDM35)
5. Transport: PA(15:1(9Z)/15:1(11Z)) [Endoplasmic Reticulum] => PA(15:1(9Z)/15:1(11Z)) [Mitochondrial Outer Membrane]; transporter: ERMES COMPLEX (MMM1, MDM12, MDM10, MDM34)
6. PA(15:1(9Z)/15:1(11Z)) + Cytidine triphosphate + Hydrogen Ion => CDP-DG(15:1(9Z)/15:1(11Z)) + Pyrophosphate; enzyme: Phosphatidate cytidylyltransferase (CDS1, TAM41); EC 2.7.7.41
7. CDP-DG(15:1(9Z)/15:1(11Z)) + Glycerol 3-phosphate => Cytidine monophosphate + Hydrogen Ion + PGP(15:1(9Z)/15:1(11Z)); enzyme: CDP-diacylglycerol--glycerol-3-phosphate 3-phosphatidyltransferase (PGS1); EC 2.7.8.5
8. Water + PGP(15:1(9Z)/15:1(11Z)) => PG(15:1(9Z)/15:1(11Z)) + Phosphate; enzyme: Phosphatidylglycerophosphatase GEP4, mitochondrial (GEP4); EC 3.1.3.27
9. PG(15:1(9Z)/15:1(11Z)) + CDP-DG(18:0/22:0) => Cytidine monophosphate + Hydrogen Ion + CL(15:1(9Z)/15:1(11Z)/18:0/22:0); enzyme: Cardiolipin synthase (CMP-forming) (CRD1); EC 2.7.8.41
10. CL(15:1(9Z)/15:1(11Z)/18:0/22:0) => CL(15:1(9Z)/15:1(11Z)/18:0/22:0) (the change is not specified)
11. CL(15:1(9Z)/15:1(11Z)/18:0/22:0) => 1-MLCL(0:0/16:0/16:0/16:0); enzyme: lipase Cldp1 (CENPK1137D_3078)
12. 1-MLCL(0:0/16:0/16:0/16:0) => 2-MLCL(16:0/16:0/16:0/0:0)
13. 2-MLCL(16:0/16:0/16:0/0:0) => 2-MLCL(16:0/16:0/16:0/0:0) (the change is not specified)
14. 2-MLCL(16:0/16:0/16:0/0:0) => CL(15:1(9Z)/15:1(11Z)/18:0/22:0); enzyme: transacylase Taz1p (CENPK1137D_1833)

Proteins
Glycerol-3-phosphate O-acyltransferase 2 (GPT2, P36148); Glycerol-3-phosphate O-acyltransferase 1 (SCT1, P32784); acyl-CoA:lyso-phospholipid acyltransferase (ALE1, Q08548); Probable 1-acyl-sn-glycerol-3-phosphate acyltransferase (SLC1, P33333); Lipase 4 (TGL4, P36165); Lysophosphatidic acid:oleoyl-CoA acyltransferase 1 (LOA1, Q06508); Lipase 5 (TGL5, Q12043); CDP-diacylglycerol--glycerol-3-phosphate 3-phosphatidyltransferase (PGS1, P25578); Phosphatidate cytidylyltransferase, mitochondrial (TAM41, P53230); Phosphatidylglycerophosphatase GEP4, mitochondrial (GEP4, P38812); Protein UPS1, mitochondrial (UPS1, Q05776); Mitochondrial distribution and morphology protein 34 (MDM34, P53083); Phosphatidate cytidylyltransferase (CDS1, P38221); Mitochondrial distribution and morphology protein 35 (MDM35, O60200); Maintenance of mitochondrial morphology protein 1 (MMM1, P41800); Mitochondrial distribution and morphology protein 10 (MDM10, P18409); Mitochondrial distribution and morphology protein 12 (MDM12, Q92328); Cardiolipin synthase (CMP-forming) (CRD1, Q07560); lipase Cldp1 (CENPK1137D_3078, N1P9W4); transacylase Taz1p (CENPK1137D_1833, N1NWI7)

Metabolites
(2E)-Hexadecenoyl-CoA; 1-MLCL(0:0/16:0/16:0/16:0); 1-palmitoylglycerol 3-phosphate; 2-MLCL(16:0/16:0/16:0/0:0); CDP-DG(15:1(9Z)/15:1(11Z)); CDP-DG(18:0/22:0); CL(15:1(9Z)/15:1(11Z)/18:0/22:0); Coenzyme A; Cytidine monophosphate; Cytidine triphosphate; Glycerol 3-phosphate; Glycerone phosphate; Hydrogen Ion; NADP; NADPH; PA(15:1(9Z)/15:1(11Z)); PG(15:1(9Z)/15:1(11Z)); PGP(15:1(9Z)/15:1(11Z)); Palmityl-CoA; Phosphate; Pyrophosphate; Water

Pathway: Cardiolipin Biosynthesis CL(15:1(9Z)/15:1(11Z)/18:0/22:0) (SMP0011316, PW012174)